# De Novo Triacylglycerol Biosynthesis TG(20:0/i-14:0/i-21:0) (SMP0034154, PW035056)

Organism: Homo sapiens
Category: Metabolic

## Summary
A triglyceride (TG, triacylglycerol, TAG, or triacylglyceride) is an ester derived from glycerol and three fatty acids. Triglycerides are the main constituents of body fat in humans and other animals, as well as vegetable fat. They are also present in the blood to enable the bidirectional transference of adipose fat and blood glucose from the liver, and are a major component of human skin oils. (Wikipedia) De novo biosynthesis of triglycerides is also known as the phosphatidic acid pathway, and it is mainly associated with the liver and adipose tissue. All membrane-localized enzymes are coloured dark green in the image. First, dihydroxyacetone phosphate (or glycerone phosphate) from glycolysis is used by the cytosolic enzyme glycerol-3-phosphate dehydrogenase [NAD(+)] to synthesize sn-glycerol 3-phosphate. Second, the mitochondrial outer membrane enzyme glycerol-3-phosphate acyltransferase esterifies an acyl-group to the sn-1 position of sn-glycerol 3-phosphate to form 1-acyl-sn-glycerol 3-phosphate (lysophosphatidic acid or LPA). The next three steps are localized to the endoplasmic reticulum membrane. The enzyme 1-acyl-sn-glycerol-3-phosphate acyltransferase converts LPA into phosphatidic acid (1,2-diacyl-sn-glycerol 3-phosphate) by esterifying an acyl-group to the sn-2 position of the glycerol backbone. Next, magnesium-dependent phosphatidate phosphatase catalyzes the conversion of phosphatidic acid into diacylglycerol. Last, the enzyme diacylglycerol O-acyltransferase synthesizes triacylglycerol from diacylglycerol and a fatty acyl-CoA.

## Reactions and transport
1. NADH + Dihydroxyacetone phosphate + Hydrogen Ion => NAD + Glycerol 3-phosphate; catalyst: Glycerol-3-phosphate dehydrogenase [NAD(+)], cytoplasmic (GPD1)
2. Eicosanoyl-CoA + Glycerol 3-phosphate => Coenzyme A + LPA(20:0/0:0); catalyst: Glycerol-3-phosphate acyltransferase 1, mitochondrial (GPAM)
3. LPA(20:0/0:0) + Isotetradecanoyl-CoA => Coenzyme A + PA(20:0/i-14:0); catalyst: 1-acyl-sn-glycerol-3-phosphate acyltransferase alpha (AGPAT1)
4. Water + PA(20:0/i-14:0) => DG(20:0/i-14:0/0:0) + Phosphate; catalyst: Phosphatidate phosphatase LPIN1 (LPIN1)
5. DG(20:0/i-14:0/0:0) + Isoheneicosanoyl-CoA => Coenzyme A + TG(20:0/i-14:0/i-21:0); catalyst: Diacylglycerol O-acyltransferase 1 (DGAT1)

## Linked pathways
Glycolysis via Dihydroxyacetone phosphate

## Proteins
Glycerol-3-phosphate acyltransferase 1, mitochondrial (GPAM, Q9HCL2); Glycerol-3-phosphate dehydrogenase [NAD(+)], cytoplasmic (GPD1, P21695); 1-acyl-sn-glycerol-3-phosphate acyltransferase alpha (AGPAT1, Q99943); Diacylglycerol O-acyltransferase 1 (DGAT1, O75907); Phosphatidate phosphatase LPIN1 (LPIN1, Q14693)

## Metabolites
Coenzyme A; DG(20:0/i-14:0/0:0); Dihydroxyacetone phosphate; Eicosanoyl-CoA; Glycerol 3-phosphate; Hydrogen Ion; Isoheneicosanoyl-CoA; Isotetradecanoyl-CoA; LPA(20:0/0:0); NAD; NADH; PA(20:0/i-14:0); Phosphate; TG(20:0/i-14:0/i-21:0); Water

## References
PMID 18238778, PMID 21873652, PMID 16214399, PMID 8944226, PMID 24549054, PMID 7772607, PMID 14702039, PMID 17974005